iJDZ836 (ModelSEED/ModelSEEDDatabase): cyanate degradation
Organism: Neurospora crassa OR74A
3 reactions and 2 genes.

reaction | equation | compartment | EC | gene rule | PMID
RXN0-5224 | bicarbonate + H+ -> CO2 + H2O | cytosol | 4.2.1.1 | NCU08133 or NCU01103 | -
RXN0-5224 | CO2 + H2O -> bicarbonate + H+ | mitochondrial lumen | 4.2.1.1 | NCU08133 or NCU01103 | -
RXN0-5224 | bicarbonate + H+ -> CO2 + H2O | mitochondrial lumen | 4.2.1.1 | NCU08133 or NCU01103 | -